One subsystem of akk_GCF_026072915.1 (Zhangjyfree/fast-mic-manuscript), a genome-scale metabolic model of an organism or community that the file does not name: 4 reactions and 1 gene.

1. 2-iminopropanoate deaminase, EC 3.5.99.10
   H2O + 2-iminiopropanoate => Pyruvate + NH3  (cytosol)

2. L-serine ammonia-lyase, EC 4.3.1.19
   L-Serine => Pyruvate + NH3  (cytosol)

3. 5,10-Methylenetetrahydrofolate:glycine hydroxymethyltransferase, EC 2.1.2.1
   H2O + Glycine + 5-10-Methylenetetrahydrofolate <=> L-Serine + Tetrahydrofolate  (cytosol)
   Genes: NZ_AP025943_1_111

4. 5,10-methylenetetrahydromethanopterin:glycine hydroxymethyltransferase, EC 2.1.2.1
   L-Serine + H4MPT => H2O + Glycine + 5,10-Methylenetetrahydromethanopterin  (cytosol)
   Genes: NZ_AP025943_1_111 Closed in the default model.

Subsystem: glycine betaine degradation I